# Phenylalanine, tyrosine and tryptophan biosynthesis - Francisella tularensis subsp. holarctica LVS
KEGG pathway ftl00400
Organism: Francisella tularensis subsp. holarctica LVS (Prokaryotes > Bacteria > other Gammaproteobacteria > Francisella)
The steps and any description are KEGG's general ones. This genome's genes are matched to them by orthology.
Class: Metabolism > Amino acid metabolism

[Shikimate pathway, phosphoenolpyruvate + erythrose-4P => chorismate (module M00022, complete in this genome)]
(1) Phosphoenolpyruvate + D-Erythrose 4-phosphate => 2-Dehydro-3-deoxy-D-arabino-heptonate 7-phosphate. Phosphoenolpyruvate + D-Erythrose 4-phosphate + H2O <=> 2-Dehydro-3-deoxy-D-arabino-heptonate 7-phosphate + Orthophosphate (R01826, EC 2.5.1.54). Catalysed by 3-deoxy-7-phosphoheptulonate synthase: FTL_1240.
(2) 2-Dehydro-3-deoxy-D-arabino-heptonate 7-phosphate => 3-Dehydroquinate. 2-Dehydro-3-deoxy-D-arabino-heptonate 7-phosphate <=> 3-Dehydroquinate + Orthophosphate (R03083, EC 4.2.3.4). Catalysed by 3-dehydroquinate synthase: FTL_0802.
(3) 3-Dehydroquinate <=> 3-Dehydroshikimate. 3-Dehydroquinate <=> 3-Dehydroshikimate + H2O (R03084, EC 4.2.1.10). Catalysed by 3-dehydroquinate dehydratase II: FTL_1593.
(4) 3-Dehydroshikimate <=> Shikimate. Shikimate + NADP+ <=> 3-Dehydroshikimate + NADPH + H+ (R02413, EC 1.1.1.25). Catalysed by shikimate dehydrogenase: FTL_0173.
(5) Shikimate => Shikimate 3-phosphate. ATP + Shikimate <=> ADP + Shikimate 3-phosphate (R02412, EC 2.7.1.71). Catalysed by shikimate kinase: FTL_0801.
(6) Shikimate 3-phosphate <=> 5-O-(1-Carboxyvinyl)-3-phosphoshikimate. Phosphoenolpyruvate + Shikimate 3-phosphate <=> Orthophosphate + 5-O-(1-Carboxyvinyl)-3-phosphoshikimate (R03460, EC 2.5.1.19). Catalysed by 3-phosphoshikimate 1-carboxyvinyltransferase: FTL_0852.
(7) 5-O-(1-Carboxyvinyl)-3-phosphoshikimate => Chorismate. 5-O-(1-Carboxyvinyl)-3-phosphoshikimate <=> Chorismate + Orthophosphate (R01714, EC 4.2.3.5). Catalysed by chorismate synthase: FTL_0377.

[Tryptophan biosynthesis, chorismate => tryptophan (module M00023, partly present)]
(1) Chorismate => Anthranilate. Chorismate + Ammonia <=> Anthranilate + Pyruvate + H2O (R00985, EC 4.1.3.27). Catalysed by anthranilate synthase component I: FTL_1966; anthranilate synthase component II: FTL_1261. Alternatively: Chorismate + L-Glutamine <=> Anthranilate + Pyruvate + L-Glutamate (R00986, EC 4.1.3.27). Catalysed by anthranilate synthase component I: FTL_1966; anthranilate synthase component II: FTL_1261.
(2) Anthranilate <=> N-(5-Phospho-D-ribosyl)anthranilate. Reaction R01073. No gene is listed for this step.
(3) N-(5-Phospho-D-ribosyl)anthranilate <=> 1-(2-Carboxyphenylamino)-1-deoxy-D-ribulose 5-phosphate (R03509, EC 5.3.1.24). Catalysed by indole-3-glycerol phosphate synthase / phosphoribosylanthranilate isomerase: FTL_1958.
(4) 1-(2-Carboxyphenylamino)-1-deoxy-D-ribulose 5-phosphate <=> Indoleglycerol phosphate. 1-(2-Carboxyphenylamino)-1-deoxy-D-ribulose 5-phosphate <=> Indoleglycerol phosphate + CO2 + H2O (R03508, EC 4.1.1.48). Catalysed by indole-3-glycerol phosphate synthase / phosphoribosylanthranilate isomerase: FTL_1958.
(5) Indoleglycerol phosphate <=> L-Tryptophan. L-Serine + Indoleglycerol phosphate <=> L-Tryptophan + D-Glyceraldehyde 3-phosphate + H2O (R02722, EC 4.2.1.20). Catalysed by tryptophan synthase alpha chain: FTL_0098; tryptophan synthase beta chain: FTL_0099.

[Phenylalanine biosynthesis, chorismate => phenylpyruvate => phenylalanine (module M00024, partly present)]
(1) Chorismate <=> Prephenate (R01715, EC 5.4.99.5). Catalysed by chorismate mutase: FTL_0328.
(2) Prephenate => Phenylpyruvate. Prephenate <=> Phenylpyruvate + H2O + CO2 (R01373, EC 4.2.1.51, 4.2.1.91). Catalysed by cyclohexadienyl dehydratase: FTL_0187; prephenate dehydratase: FTL_1336.
(3) Phenylpyruvate <=> L-Phenylalanine. L-Phenylalanine + 2-Oxoglutarate <=> Phenylpyruvate + L-Glutamate (R00694, EC 2.6.1.1). Catalysed by aspartate aminotransferase: FTL_0789, FTL_0387.

[Tyrosine biosynthesis, chorismate => HPP => tyrosine (module M00025, partly present)]
(1) Chorismate <=> Prephenate. Reaction R01715 (FTL_0328), as in step 1 of module M00024.
(2) Prephenate <=> 3-(4-Hydroxyphenyl)pyruvate. Prephenate + NAD+ <=> 3-(4-Hydroxyphenyl)pyruvate + CO2 + NADH + H+ (R01728, EC 1.3.1.12). Catalysed by prephenate dehydrogenase: FTL_0048.
(3) 3-(4-Hydroxyphenyl)pyruvate <=> L-Tyrosine. L-Tyrosine + 2-Oxoglutarate <=> 3-(4-Hydroxyphenyl)pyruvate + L-Glutamate (R00734, EC 2.6.1.1). Catalysed by aspartate aminotransferase: FTL_0789, FTL_0387.

[Further reactions]
L-Arogenate => L-Phenylalanine. L-Arogenate <=> L-Phenylalanine + H2O + CO2 (R00691, EC 4.2.1.51, 4.2.1.91). Catalysed by cyclohexadienyl dehydratase: FTL_0187; prephenate dehydratase: FTL_1336.
Indoleglycerol phosphate <=> Indole. Indoleglycerol phosphate <=> Indole + D-Glyceraldehyde 3-phosphate (R02340, EC 4.2.1.20). Catalysed by tryptophan synthase alpha chain: FTL_0098; tryptophan synthase beta chain: FTL_0099.
Indole => L-Tryptophan. L-Serine + Indole <=> L-Tryptophan + H2O (R00674, EC 4.2.1.20). Catalysed by tryptophan synthase alpha chain: FTL_0098; tryptophan synthase beta chain: FTL_0099.

[Modules complete in this genome]
Shikimate pathway, phosphoenolpyruvate + erythrose-4P => chorismate (M00022)
